A KEGG organism pathway
Organism: Sphingomonas glaciei (Prokaryotes > Bacteria > Alphaproteobacteria > Sphingomonas) (part 1 of 6)
Projected from a reference pathway through KEGG orthologs, so not all of it need apply to this organism.

Reaction sequence 1
1) Acetyl-[acyl-carrier protein] + Malonyl-[acyl-carrier protein] <=> Acetoacetyl-[acp]. Acetyl-[acyl-carrier protein] + Malonyl-[acyl-carrier protein] <=> Acetoacetyl-[acp] + CO2 + Acyl-carrier protein (R04355, EC 2.3.1.179). Catalysed by 3-oxoacyl-[acyl-carrier-protein] synthase II: fabF (M1K48_05855).
2) Acetoacetyl-[acp] <=> (3R)-3-Hydroxybutanoyl-[acyl-carrier protein]. (3R)-3-Hydroxybutanoyl-[acyl-carrier protein] + NADP+ <=> Acetoacetyl-[acp] + NADPH + H+ (R04533, EC 1.1.1.100). Catalysed by 3-oxoacyl-[acyl-carrier protein] reductase: fabG (M1K48_03840).
3) (3R)-3-Hydroxybutanoyl-[acyl-carrier protein] <=> But-2-enoyl-[acyl-carrier protein]. (3R)-3-Hydroxybutanoyl-[acyl-carrier protein] <=> But-2-enoyl-[acyl-carrier protein] + H2O (R04428, EC 4.2.1.59). Catalysed by 3-hydroxyacyl-[acyl-carrier-protein] dehydratase: fabZ (M1K48_02885).
4) But-2-enoyl-[acyl-carrier protein] <=> Butyryl-[acp]. Butyryl-[acp] + NAD+ <=> But-2-enoyl-[acyl-carrier protein] + NADH + H+ (R04429, EC 1.3.1.9). Catalysed by enoyl-[acyl-carrier protein] reductase I: fabI (M1K48_12355); enoyl-[acyl-carrier protein] reductase II: M1K48_11995. Alternatively: Butyryl-[acp] + NADP+ <=> But-2-enoyl-[acyl-carrier protein] + NADPH + H+ (R04430, EC 1.3.1.10). Catalysed by enoyl-[acyl-carrier protein] reductase I: fabI.
5) Butyryl-[acp] + Malonyl-[acyl-carrier protein] <=> 3-Oxohexanoyl-[acp]. Butyryl-[acp] + Malonyl-[acyl-carrier protein] <=> 3-Oxohexanoyl-[acp] + CO2 + Acyl-carrier protein (R04952, EC 2.3.1.179). Catalysed by 3-oxoacyl-[acyl-carrier-protein] synthase II: fabF.
6) 3-Oxohexanoyl-[acp] <=> (3R)-3-Hydroxyhexanoyl-[acyl-carrier protein]. (3R)-3-Hydroxyhexanoyl-[acyl-carrier protein] + NADP+ <=> 3-Oxohexanoyl-[acp] + NADPH + H+ (R04953, EC 1.1.1.100). Catalysed by 3-oxoacyl-[acyl-carrier protein] reductase: fabG.
7) (3R)-3-Hydroxyhexanoyl-[acyl-carrier protein] <=> trans-Hex-2-enoyl-[acp]. (3R)-3-Hydroxyhexanoyl-[acyl-carrier protein] <=> trans-Hex-2-enoyl-[acp] + H2O (R04954, EC 4.2.1.59). Catalysed by 3-hydroxyacyl-[acyl-carrier-protein] dehydratase: fabZ.
8) trans-Hex-2-enoyl-[acp] <=> Hexanoyl-[acp]. Hexanoyl-[acp] + NAD+ <=> trans-Hex-2-enoyl-[acp] + NADH + H+ (R04955, EC 1.3.1.9). Catalysed by enoyl-[acyl-carrier protein] reductase I: fabI; enoyl-[acyl-carrier protein] reductase II: M1K48_11995. Alternatively: Hexanoyl-[acp] + NADP+ <=> trans-Hex-2-enoyl-[acp] + NADPH + H+ (R04956, EC 1.3.1.10). Catalysed by enoyl-[acyl-carrier protein] reductase I: fabI.
9) Hexanoyl-[acp] + Malonyl-[acyl-carrier protein] <=> 3-Oxooctanoyl-[acp]. Hexanoyl-[acp] + Malonyl-[acyl-carrier protein] <=> 3-Oxooctanoyl-[acp] + CO2 + Acyl-carrier protein (R04957, EC 2.3.1.179). Catalysed by 3-oxoacyl-[acyl-carrier-protein] synthase II: fabF.
10) 3-Oxooctanoyl-[acp] <=> (3R)-3-Hydroxyoctanoyl-[acyl-carrier protein]. (3R)-3-Hydroxyoctanoyl-[acyl-carrier protein] + NADP+ <=> 3-Oxooctanoyl-[acp] + NADPH + H+ (R04536, EC 1.1.1.100). Catalysed by 3-oxoacyl-[acyl-carrier protein] reductase: fabG.
11) (3R)-3-Hydroxyoctanoyl-[acyl-carrier protein] <=> trans-Oct-2-enoyl-[acp]. (3R)-3-Hydroxyoctanoyl-[acyl-carrier protein] <=> trans-Oct-2-enoyl-[acp] + H2O (R04537, EC 4.2.1.59). Catalysed by 3-hydroxyacyl-[acyl-carrier-protein] dehydratase: fabZ.
12) trans-Oct-2-enoyl-[acp] <=> Octanoyl-[acp]. Octanoyl-[acp] + NAD+ <=> trans-Oct-2-enoyl-[acp] + NADH + H+ (R04958, EC 1.3.1.9). Catalysed by enoyl-[acyl-carrier protein] reductase I: fabI; enoyl-[acyl-carrier protein] reductase II: M1K48_11995. Alternatively: Octanoyl-[acp] + NADP+ <=> trans-Oct-2-enoyl-[acp] + NADPH + H+ (R04959, EC 1.3.1.10). Catalysed by enoyl-[acyl-carrier protein] reductase I: fabI.
13) Octanoyl-[acp] + Malonyl-[acyl-carrier protein] <=> 3-Oxodecanoyl-[acp]. Octanoyl-[acp] + Malonyl-[acyl-carrier protein] <=> 3-Oxodecanoyl-[acp] + CO2 + Acyl-carrier protein (R04960, EC 2.3.1.179). Catalysed by 3-oxoacyl-[acyl-carrier-protein] synthase II: fabF.
14) 3-Oxodecanoyl-[acp] <=> (3R)-3-Hydroxydecanoyl-[acyl-carrier protein]. (3R)-3-Hydroxydecanoyl-[acyl-carrier protein] + NADP+ <=> 3-Oxodecanoyl-[acp] + NADPH (R04534, EC 1.1.1.100). Catalysed by 3-oxoacyl-[acyl-carrier protein] reductase: fabG.
15) (3R)-3-Hydroxydecanoyl-[acyl-carrier protein] <=> trans-Dec-2-enoyl-[acp]. (3R)-3-Hydroxydecanoyl-[acyl-carrier protein] <=> trans-Dec-2-enoyl-[acp] + H2O (R04535, EC 4.2.1.59). Catalysed by 3-hydroxyacyl-[acyl-carrier-protein] dehydratase: fabZ.
16) trans-Dec-2-enoyl-[acp] <=> Decanoyl-[acp]. Decanoyl-[acp] + NAD+ <=> trans-Dec-2-enoyl-[acp] + NADH + H+ (R04961, EC 1.3.1.9). Catalysed by enoyl-[acyl-carrier protein] reductase I: fabI; enoyl-[acyl-carrier protein] reductase II: M1K48_11995. Alternatively: Decanoyl-[acp] + NADP+ <=> trans-Dec-2-enoyl-[acp] + NADPH + H+ (R04962, EC 1.3.1.10). Catalysed by enoyl-[acyl-carrier protein] reductase I: fabI.
17) Decanoyl-[acp] + Malonyl-[acyl-carrier protein] <=> 3-Oxododecanoyl-[acp]. Decanoyl-[acp] + Malonyl-[acyl-carrier protein] <=> 3-Oxododecanoyl-[acp] + CO2 + Acyl-carrier protein (R04963, EC 2.3.1.179). Catalysed by 3-oxoacyl-[acyl-carrier-protein] synthase II: fabF.
18) 3-Oxododecanoyl-[acp] <=> (3R)-3-Hydroxydodecanoyl-[acyl-carrier protein]. (3R)-3-Hydroxydodecanoyl-[acyl-carrier protein] + NADP+ <=> 3-Oxododecanoyl-[acp] + NADPH + H+ (R04964, EC 1.1.1.100). Catalysed by 3-oxoacyl-[acyl-carrier protein] reductase: fabG.
19) (3R)-3-Hydroxydodecanoyl-[acyl-carrier protein] <=> trans-Dodec-2-enoyl-[acp]. (3R)-3-Hydroxydodecanoyl-[acyl-carrier protein] <=> trans-Dodec-2-enoyl-[acp] + H2O (R04965, EC 4.2.1.59). Catalysed by 3-hydroxyacyl-[acyl-carrier-protein] dehydratase: fabZ.
20) trans-Dodec-2-enoyl-[acp] <=> Dodecanoyl-[acyl-carrier protein]. Dodecanoyl-[acyl-carrier protein] + NAD+ <=> trans-Dodec-2-enoyl-[acp] + NADH + H+ (R04724, EC 1.3.1.9). Catalysed by enoyl-[acyl-carrier protein] reductase I: fabI; enoyl-[acyl-carrier protein] reductase II: M1K48_11995. Alternatively: Dodecanoyl-[acyl-carrier protein] + NADP+ <=> trans-Dodec-2-enoyl-[acp] + NADPH + H+ (R04725, EC 1.3.1.10). Catalysed by enoyl-[acyl-carrier protein] reductase I: fabI.
21) Dodecanoyl-[acyl-carrier protein] + Malonyl-[acyl-carrier protein] <=> 3-Oxotetradecanoyl-[acp]. Dodecanoyl-[acyl-carrier protein] + Malonyl-[acyl-carrier protein] <=> 3-Oxotetradecanoyl-[acp] + CO2 + Acyl-carrier protein (R04726, EC 2.3.1.179). Catalysed by 3-oxoacyl-[acyl-carrier-protein] synthase II: fabF.
22) 3-Oxotetradecanoyl-[acp] <=> (3R)-3-Hydroxytetradecanoyl-[acyl-carrier protein]. (3R)-3-Hydroxytetradecanoyl-[acyl-carrier protein] + NADP+ <=> 3-Oxotetradecanoyl-[acp] + NADPH + H+ (R04566, EC 1.1.1.100). Catalysed by 3-oxoacyl-[acyl-carrier protein] reductase: fabG.
23) (3R)-3-Hydroxytetradecanoyl-[acyl-carrier protein] <=> trans-Tetradec-2-enoyl-[acp]. (3R)-3-Hydroxytetradecanoyl-[acyl-carrier protein] <=> trans-Tetradec-2-enoyl-[acp] + H2O (R04568, EC 4.2.1.59). Catalysed by 3-hydroxyacyl-[acyl-carrier-protein] dehydratase: fabZ.
24) trans-Tetradec-2-enoyl-[acp] <=> Tetradecanoyl-[acp]. Tetradecanoyl-[acp] + NAD+ <=> trans-Tetradec-2-enoyl-[acp] + NADH + H+ (R04966, EC 1.3.1.9). Catalysed by enoyl-[acyl-carrier protein] reductase I: fabI; enoyl-[acyl-carrier protein] reductase II: M1K48_11995. Alternatively: Tetradecanoyl-[acp] + NADP+ <=> trans-Tetradec-2-enoyl-[acp] + NADPH + H+ (R04967, EC 1.3.1.10). Catalysed by enoyl-[acyl-carrier protein] reductase I: fabI.
25) Tetradecanoyl-[acp] + Malonyl-[acyl-carrier protein] <=> 3-Oxohexadecanoyl-[acp]. Tetradecanoyl-[acp] + Malonyl-[acyl-carrier protein] <=> 3-Oxohexadecanoyl-[acp] + CO2 + Acyl-carrier protein (R04968, EC 2.3.1.179). Catalysed by 3-oxoacyl-[acyl-carrier-protein] synthase II: fabF.
26) 3-Oxohexadecanoyl-[acp] <=> (3R)-3-Hydroxypalmitoyl-[acyl-carrier protein]. (3R)-3-Hydroxypalmitoyl-[acyl-carrier protein] + NADP+ <=> 3-Oxohexadecanoyl-[acp] + NADPH + H+ (R04543, EC 1.1.1.100). Catalysed by 3-oxoacyl-[acyl-carrier protein] reductase: fabG.
27) (3R)-3-Hydroxypalmitoyl-[acyl-carrier protein] <=> trans-Hexadec-2-enoyl-[acp]. (3R)-3-Hydroxypalmitoyl-[acyl-carrier protein] <=> trans-Hexadec-2-enoyl-[acp] + H2O (R04544, EC 4.2.1.59). Catalysed by 3-hydroxyacyl-[acyl-carrier-protein] dehydratase: fabZ.
28) trans-Hexadec-2-enoyl-[acp] <=> Hexadecanoyl-[acp]. Hexadecanoyl-[acp] + NAD+ <=> trans-Hexadec-2-enoyl-[acp] + NADH + H+ (R04969, EC 1.3.1.9). Catalysed by enoyl-[acyl-carrier protein] reductase I: fabI; enoyl-[acyl-carrier protein] reductase II: M1K48_11995. Alternatively: Hexadecanoyl-[acp] + NADP+ <=> trans-Hexadec-2-enoyl-[acp] + NADPH + H+ (R04970, EC 1.3.1.10). Catalysed by enoyl-[acyl-carrier protein] reductase I: fabI.

Reaction sequence 2
1) Palmitoyl-CoA <=> trans-Hexadec-2-enoyl-CoA. Palmitoyl-CoA + FAD <=> trans-Hexadec-2-enoyl-CoA + FADH2 (R01279, EC 1.3.8.7). Catalysed by acyl-CoA dehydrogenase: M1K48_07475, M1K48_07480.
2) trans-Hexadec-2-enoyl-CoA <=> (S)-3-Hydroxyhexadecanoyl-CoA. (S)-3-Hydroxyhexadecanoyl-CoA <=> trans-Hexadec-2-enoyl-CoA + H2O (R04738, EC 4.2.1.17). Catalysed by enoyl-CoA hydratase: M1K48_05315.
3) (S)-3-Hydroxyhexadecanoyl-CoA <=> 3-Oxopalmitoyl-CoA. (S)-3-Hydroxyhexadecanoyl-CoA + NAD+ <=> 3-Oxopalmitoyl-CoA + NADH + H+ (R04737, EC 1.1.1.35). Catalysed by 3-hydroxyacyl-CoA dehydrogenase: M1K48_07495.
4) 3-Oxopalmitoyl-CoA <=> Tetradecanoyl-CoA + Acetyl-CoA. Tetradecanoyl-CoA + Acetyl-CoA <=> CoA + 3-Oxopalmitoyl-CoA (R03991, EC 2.3.1.16). Catalysed by acetyl-CoA acyltransferase: M1K48_02160, M1K48_05185.
5) Tetradecanoyl-CoA <=> trans-Tetradec-2-enoyl-CoA. Tetradecanoyl-CoA + FAD <=> trans-Tetradec-2-enoyl-CoA + FADH2 (R03990, EC 1.3.8.7). Catalysed by acyl-CoA dehydrogenase: M1K48_07475, M1K48_07480.
6) trans-Tetradec-2-enoyl-CoA <=> (S)-3-Hydroxytetradecanoyl-CoA. (S)-3-Hydroxytetradecanoyl-CoA <=> trans-Tetradec-2-enoyl-CoA + H2O (R04740, EC 4.2.1.17). Catalysed by enoyl-CoA hydratase: M1K48_05315.
7) (S)-3-Hydroxytetradecanoyl-CoA <=> 3-Oxotetradecanoyl-CoA. (S)-3-Hydroxytetradecanoyl-CoA + NAD+ <=> 3-Oxotetradecanoyl-CoA + NADH (R04739, EC 1.1.1.35). Catalysed by 3-hydroxyacyl-CoA dehydrogenase: M1K48_07495.
8) 3-Oxotetradecanoyl-CoA <=> Lauroyl-CoA + Acetyl-CoA. Lauroyl-CoA + Acetyl-CoA <=> CoA + 3-Oxotetradecanoyl-CoA (R03858, EC 2.3.1.16). Catalysed by acetyl-CoA acyltransferase: M1K48_02160, M1K48_05185.
9) Lauroyl-CoA <=> 2-trans-Dodecenoyl-CoA. Lauroyl-CoA + FAD <=> 2-trans-Dodecenoyl-CoA + FADH2 (R03857, EC 1.3.8.7). Catalysed by acyl-CoA dehydrogenase: M1K48_07475, M1K48_07480.
10) 2-trans-Dodecenoyl-CoA <=> (S)-3-Hydroxydodecanoyl-CoA. (S)-3-Hydroxydodecanoyl-CoA <=> 2-trans-Dodecenoyl-CoA + H2O (R04170, EC 4.2.1.17). Catalysed by enoyl-CoA hydratase: M1K48_05315.
11) (S)-3-Hydroxydodecanoyl-CoA <=> 3-Oxododecanoyl-CoA. (S)-3-Hydroxydodecanoyl-CoA + NAD+ <=> 3-Oxododecanoyl-CoA + NADH + H+ (R04741, EC 1.1.1.35). Catalysed by 3-hydroxyacyl-CoA dehydrogenase: M1K48_07495.
12) 3-Oxododecanoyl-CoA <=> Decanoyl-CoA + Acetyl-CoA. Decanoyl-CoA + Acetyl-CoA <=> CoA + 3-Oxododecanoyl-CoA (R04742, EC 2.3.1.16). Catalysed by acetyl-CoA acyltransferase: M1K48_02160, M1K48_05185.
13) Decanoyl-CoA <=> trans-Dec-2-enoyl-CoA. Decanoyl-CoA + FAD <=> trans-Dec-2-enoyl-CoA + FADH2 (R04754, EC 1.3.8.7). Catalysed by acyl-CoA dehydrogenase: M1K48_07475, M1K48_07480.
14) trans-Dec-2-enoyl-CoA <=> (S)-Hydroxydecanoyl-CoA. (S)-Hydroxydecanoyl-CoA <=> trans-Dec-2-enoyl-CoA + H2O (R04744, EC 4.2.1.17). Catalysed by enoyl-CoA hydratase: M1K48_05315.
15) (S)-Hydroxydecanoyl-CoA <=> 3-Oxodecanoyl-CoA. (S)-Hydroxydecanoyl-CoA + NAD+ <=> 3-Oxodecanoyl-CoA + NADH + H+ (R04743, EC 1.1.1.35). Catalysed by 3-hydroxyacyl-CoA dehydrogenase: M1K48_07495.
16) 3-Oxodecanoyl-CoA <=> Octanoyl-CoA + Acetyl-CoA. Octanoyl-CoA + Acetyl-CoA <=> CoA + 3-Oxodecanoyl-CoA (R03778, EC 2.3.1.16). Catalysed by acetyl-CoA acyltransferase: M1K48_02160, M1K48_05185.
17) Octanoyl-CoA <=> trans-Oct-2-enoyl-CoA. Octanoyl-CoA + FAD <=> trans-Oct-2-enoyl-CoA + FADH2 (R03777, EC 1.3.8.7). Catalysed by acyl-CoA dehydrogenase: M1K48_07475, M1K48_07480.
18) trans-Oct-2-enoyl-CoA <=> (S)-3-Hydroxyoctanoyl-CoA. (S)-3-Hydroxyoctanoyl-CoA <=> trans-Oct-2-enoyl-CoA + H2O (R04746, EC 4.2.1.17). Catalysed by enoyl-CoA hydratase: M1K48_05315.
19) (S)-3-Hydroxyoctanoyl-CoA <=> 3-Oxooctanoyl-CoA. (S)-3-Hydroxyoctanoyl-CoA + NAD+ <=> 3-Oxooctanoyl-CoA + NADH + H+ (R04745, EC 1.1.1.35). Catalysed by 3-hydroxyacyl-CoA dehydrogenase: M1K48_07495.
20) 3-Oxooctanoyl-CoA <=> Hexanoyl-CoA + Acetyl-CoA. Hexanoyl-CoA + Acetyl-CoA <=> CoA + 3-Oxooctanoyl-CoA (R04747, EC 2.3.1.16). Catalysed by acetyl-CoA acyltransferase: M1K48_02160, M1K48_05185.
21) Hexanoyl-CoA <=> trans-Hex-2-enoyl-CoA. Hexanoyl-CoA + FAD <=> trans-Hex-2-enoyl-CoA + FADH2 (R04751, EC 1.3.8.7). Catalysed by acyl-CoA dehydrogenase: M1K48_07475, M1K48_07480.
22) trans-Hex-2-enoyl-CoA <=> (S)-Hydroxyhexanoyl-CoA. (S)-Hydroxyhexanoyl-CoA <=> trans-Hex-2-enoyl-CoA + H2O (R04749, EC 4.2.1.17). Catalysed by enoyl-CoA hydratase: M1K48_05315.
23) (S)-Hydroxyhexanoyl-CoA <=> 3-Oxohexanoyl-CoA. (S)-Hydroxyhexanoyl-CoA + NAD+ <=> 3-Oxohexanoyl-CoA + NADH + H+ (R04748, EC 1.1.1.35). Catalysed by 3-hydroxyacyl-CoA dehydrogenase: M1K48_07495.
24) 3-Oxohexanoyl-CoA <=> Butanoyl-CoA + Acetyl-CoA. Acetyl-CoA + Butanoyl-CoA <=> CoA + 3-Oxohexanoyl-CoA (R01177, EC 2.3.1.16, 2.3.1.9). Catalysed by acetyl-CoA C-acetyltransferase: M1K48_02160, M1K48_05185, M1K48_06185.
25) Butanoyl-CoA <=> Crotonoyl-CoA. Butanoyl-CoA + FAD <=> FADH2 + Crotonoyl-CoA (R01175, EC 1.3.8.7). Catalysed by acyl-CoA dehydrogenase: M1K48_07475, M1K48_07480.
26) Crotonoyl-CoA <=> (S)-3-Hydroxybutanoyl-CoA. (S)-3-Hydroxybutanoyl-CoA <=> Crotonoyl-CoA + H2O (R03026, EC 4.2.1.17). Catalysed by enoyl-CoA hydratase: M1K48_05315.
27) (S)-3-Hydroxybutanoyl-CoA <=> Acetoacetyl-CoA. (S)-3-Hydroxybutanoyl-CoA + NAD+ <=> Acetoacetyl-CoA + NADH + H+ (R01975, EC 1.1.1.35). Catalysed by 3-hydroxyacyl-CoA dehydrogenase: M1K48_07495.
28) Acetoacetyl-CoA <=> Acetyl-CoA. 2 Acetyl-CoA <=> CoA + Acetoacetyl-CoA (R00238, EC 2.3.1.16, 2.3.1.9). Catalysed by acetyl-CoA C-acetyltransferase: M1K48_02160, M1K48_05185, M1K48_06185.

Reaction sequence 3
1) Acetyl-CoA + Oxaloacetate <=> Citrate. Citrate + CoA <=> Acetyl-CoA + H2O + Oxaloacetate (R00351, EC 2.3.3.1). Catalysed by citrate synthase: M1K48_05355.
2) Citrate <=> Isocitrate. Citrate <=> cis-Aconitate + H2O (R01325, EC 4.2.1.3). Catalysed by aconitate hydratase: acnA (M1K48_08780). Then: Isocitrate <=> cis-Aconitate + H2O (R01900, EC 4.2.1.3). Catalysed by aconitate hydratase: acnA. Alternatively: Citrate <=> Isocitrate (R01324, EC 4.2.1.3). Catalysed by aconitate hydratase: acnA.
3) Isocitrate <=> 2-Oxoglutarate. Isocitrate + NADP+ <=> Oxalosuccinate + NADPH + H+ (R01899, EC 1.1.1.42). Catalysed by isocitrate dehydrogenase: M1K48_03020. Then: Oxalosuccinate <=> 2-Oxoglutarate + CO2 (R00268, EC 1.1.1.42). Catalysed by isocitrate dehydrogenase: M1K48_03020. Alternatively: Isocitrate + NADP+ <=> 2-Oxoglutarate + CO2 + NADPH + H+ (R00267, EC 1.1.1.42). Catalysed by isocitrate dehydrogenase: M1K48_03020.
4) 2-Oxoglutarate + Enzyme N6-(lipoyl)lysine => [Dihydrolipoyllysine-residue succinyltransferase] S-succinyldihydrolipoyllysine. 2-Oxoglutarate + Thiamin diphosphate <=> 3-Carboxy-1-hydroxypropyl-ThPP + CO2 (R00621, EC 1.2.4.2). Catalysed by 2-oxoglutarate dehydrogenase E1 component: M1K48_12905. Then: 3-Carboxy-1-hydroxypropyl-ThPP + Enzyme N6-(lipoyl)lysine <=> [Dihydrolipoyllysine-residue succinyltransferase] S-succinyldihydrolipoyllysine + Thiamin diphosphate (R03316, EC 1.2.4.2). Catalysed by 2-oxoglutarate dehydrogenase E1 component: M1K48_12905. Alternatively: 2-Oxoglutarate + Enzyme N6-(lipoyl)lysine <=> [Dihydrolipoyllysine-residue succinyltransferase] S-succinyldihydrolipoyllysine + CO2 (R01700, EC 1.2.4.2). Catalysed by 2-oxoglutarate dehydrogenase E1 component: M1K48_12905.
5) [Dihydrolipoyllysine-residue succinyltransferase] S-succinyldihydrolipoyllysine => Succinyl-CoA + Enzyme N6-(dihydrolipoyl)lysine. Succinyl-CoA + Enzyme N6-(dihydrolipoyl)lysine <=> CoA + [Dihydrolipoyllysine-residue succinyltransferase] S-succinyldihydrolipoyllysine (R02570, EC 2.3.1.61). Catalysed by 2-oxoglutarate dehydrogenase E2 component (dihydrolipoamide succinyltransferase): M1K48_01780, odhB (M1K48_12910).
6) Enzyme N6-(dihydrolipoyl)lysine <=> Enzyme N6-(lipoyl)lysine. Enzyme N6-(dihydrolipoyl)lysine + NAD+ <=> Enzyme N6-(lipoyl)lysine + NADH + H+ (R07618, EC 1.8.1.4). Catalysed by dihydrolipoyl dehydrogenase: lpdA (M1K48_12915), lpdA (M1K48_13435).
Alternative to steps 4-5: 2-Oxoglutarate <=> Succinyl-CoA. 2 Reduced ferredoxin + Succinyl-CoA + CO2 + 2 H+ <=> 2 Oxidized ferredoxin + 2-Oxoglutarate + CoA (R01197, EC 1.2.7.11, 1.2.7.3). Catalysed by 2-oxoglutarate/2-oxoacid ferredoxin oxidoreductase subunit alpha: M1K48_05030; 2-oxoglutarate/2-oxoacid ferredoxin oxidoreductase subunit beta: M1K48_05025.
7) Succinyl-CoA <=> Succinate. ATP + Succinate + CoA <=> ADP + Orthophosphate + Succinyl-CoA (R00405, EC 6.2.1.5). Catalysed by succinyl-CoA synthetase alpha subunit: sucD (M1K48_12900); succinyl-CoA synthetase beta subunit: sucC (M1K48_10710).
8) Succinate <=> Fumarate. Quinone + Succinate <=> Hydroquinone + Fumarate (R02164, EC 1.3.5.1). Catalysed by succinate dehydrogenase flavoprotein subunit: sdhA (M1K48_12170); succinate dehydrogenase iron-sulfur subunit: M1K48_12850; succinate dehydrogenase cytochrome b subunit: sdhC (M1K48_12180).
9) Fumarate <=> (S)-Malate. (S)-Malate <=> Fumarate + H2O (R01082, EC 4.2.1.2). Catalysed by fumarate hydratase, class II: fumC (M1K48_09205).
10) (S)-Malate <=> Oxaloacetate. (S)-Malate + NAD+ <=> Oxaloacetate + NADH + H+ (R00342, EC 1.1.1.37). Catalysed by malate dehydrogenase: mdh (M1K48_12885).

Reaction sequence 4
1) 5-Phospho-alpha-D-ribose 1-diphosphate + L-Glutamine <=> 5-Phosphoribosylamine. 5-Phosphoribosylamine + Diphosphate + L-Glutamate <=> L-Glutamine + 5-Phospho-alpha-D-ribose 1-diphosphate + H2O (R01072, EC 2.4.2.14). Catalysed by amidophosphoribosyltransferase: purF (M1K48_04120).
2) 5-Phosphoribosylamine <=> 5'-Phosphoribosylglycinamide. ATP + 5-Phosphoribosylamine + Glycine <=> ADP + Orthophosphate + 5'-Phosphoribosylglycinamide (R04144, EC 6.3.4.13). Catalysed by phosphoribosylamine---glycine ligase: purD (M1K48_10945).
3) 5'-Phosphoribosylglycinamide <=> 5'-Phosphoribosyl-N-formylglycinamide. Formate + ATP + 5'-Phosphoribosylglycinamide <=> ADP + Orthophosphate + 5'-Phosphoribosyl-N-formylglycinamide (R06974, EC 6.3.1.21). Catalysed by phosphoribosylglycinamide formyltransferase 2: purT (M1K48_09150).
4) 5'-Phosphoribosyl-N-formylglycinamide <=> 2-(Formamido)-N1-(5'-phosphoribosyl)acetamidine. ATP + 5'-Phosphoribosyl-N-formylglycinamide + L-Glutamine + H2O <=> ADP + Orthophosphate + 2-(Formamido)-N1-(5'-phosphoribosyl)acetamidine + L-Glutamate (R04463, EC 6.3.5.3). Catalysed by phosphoribosylformylglycinamidine synthase subunit PurS: purS (M1K48_13895); phosphoribosylformylglycinamidine synthase subunit PurQ / glutaminase: purQ (M1K48_13890); phosphoribosylformylglycinamidine synthase subunit PurL: purL (M1K48_12520).
5) 2-(Formamido)-N1-(5'-phosphoribosyl)acetamidine <=> Aminoimidazole ribotide. ATP + 2-(Formamido)-N1-(5'-phosphoribosyl)acetamidine <=> ADP + Orthophosphate + Aminoimidazole ribotide (R04208, EC 6.3.3.1). Catalysed by phosphoribosylformylglycinamidine cyclo-ligase: purM (M1K48_04855).
6) Aminoimidazole ribotide <=> 5-Carboxyamino-1-(5-phospho-D-ribosyl)imidazole. ATP + Aminoimidazole ribotide + HCO3- <=> ADP + Orthophosphate + 5-Carboxyamino-1-(5-phospho-D-ribosyl)imidazole (R07404, EC 6.3.4.18). Catalysed by 5-(carboxyamino)imidazole ribonucleotide synthase: M1K48_09260.
7) 5-Carboxyamino-1-(5-phospho-D-ribosyl)imidazole <=> 1-(5-Phospho-D-ribosyl)-5-amino-4-imidazolecarboxylate (R07405, EC 5.4.99.18). Catalysed by 5-(carboxyamino)imidazole ribonucleotide mutase: purE (M1K48_09255).
8) 1-(5-Phospho-D-ribosyl)-5-amino-4-imidazolecarboxylate <=> 1-(5'-Phosphoribosyl)-5-amino-4-(N-succinocarboxamide)-imidazole. ATP + 1-(5-Phospho-D-ribosyl)-5-amino-4-imidazolecarboxylate + L-Aspartate <=> ADP + Orthophosphate + 1-(5'-Phosphoribosyl)-5-amino-4-(N-succinocarboxamide)-imidazole (R04591, EC 6.3.2.6). Catalysed by phosphoribosylaminoimidazole-succinocarboxamide synthase: M1K48_04325.
9) 1-(5'-Phosphoribosyl)-5-amino-4-(N-succinocarboxamide)-imidazole <=> 1-(5'-Phosphoribosyl)-5-amino-4-imidazolecarboxamide. 1-(5'-Phosphoribosyl)-5-amino-4-(N-succinocarboxamide)-imidazole <=> Fumarate + 1-(5'-Phosphoribosyl)-5-amino-4-imidazolecarboxamide (R04559, EC 4.3.2.2). Catalysed by adenylosuccinate lyase: purB (M1K48_03815).
10) 1-(5'-Phosphoribosyl)-5-amino-4-imidazolecarboxamide <=> 1-(5'-Phosphoribosyl)-5-formamido-4-imidazolecarboxamide. 10-Formyltetrahydrofolate + 1-(5'-Phosphoribosyl)-5-amino-4-imidazolecarboxamide <=> Tetrahydrofolate + 1-(5'-Phosphoribosyl)-5-formamido-4-imidazolecarboxamide (R04560, EC 2.1.2.3). Catalysed by phosphoribosylaminoimidazolecarboxamide formyltransferase / IMP cyclohydrolase: purH (M1K48_09925).
11) 1-(5'-Phosphoribosyl)-5-formamido-4-imidazolecarboxamide <=> IMP. IMP + H2O <=> 1-(5'-Phosphoribosyl)-5-formamido-4-imidazolecarboxamide (R01127, EC 3.5.4.10). Catalysed by phosphoribosylaminoimidazolecarboxamide formyltransferase / IMP cyclohydrolase: purH.

Reaction sequence 5
1) L-Aspartate <=> 4-Phospho-L-aspartate. ATP + L-Aspartate <=> ADP + 4-Phospho-L-aspartate (R00480, EC 2.7.2.4). Catalysed by aspartate kinase: M1K48_11990.
2) 4-Phospho-L-aspartate <=> L-Aspartate 4-semialdehyde. L-Aspartate 4-semialdehyde + Orthophosphate + NADP+ <=> 4-Phospho-L-aspartate + NADPH + H+ (R02291, EC 1.2.1.11). Catalysed by aspartate-semialdehyde dehydrogenase: M1K48_03585.
3) L-Aspartate 4-semialdehyde <=> (2S,4S)-4-Hydroxy-2,3,4,5-tetrahydrodipicolinate. L-Aspartate 4-semialdehyde + Pyruvate <=> (2S,4S)-4-Hydroxy-2,3,4,5-tetrahydrodipicolinate + H2O (R10147, EC 4.3.3.7). Catalysed by 4-hydroxy-tetrahydrodipicolinate synthase: dapA (M1K48_04795).
4) (2S,4S)-4-Hydroxy-2,3,4,5-tetrahydrodipicolinate <=> 2,3,4,5-Tetrahydrodipicolinate. 2,3,4,5-Tetrahydrodipicolinate + NAD+ + H2O <=> (2S,4S)-4-Hydroxy-2,3,4,5-tetrahydrodipicolinate + NADH + H+ (R04198, EC 1.17.1.8). Catalysed by 4-hydroxy-tetrahydrodipicolinate reductase: dapB (M1K48_06040). Alternatively: 2,3,4,5-Tetrahydrodipicolinate + NADP+ + H2O <=> (2S,4S)-4-Hydroxy-2,3,4,5-tetrahydrodipicolinate + NADPH + H+ (R04199, EC 1.17.1.8). Catalysed by 4-hydroxy-tetrahydrodipicolinate reductase: dapB.
5) 2,3,4,5-Tetrahydrodipicolinate <=> N-Succinyl-2-L-amino-6-oxoheptanedioate. Succinyl-CoA + 2,3,4,5-Tetrahydrodipicolinate + H2O <=> CoA + N-Succinyl-2-L-amino-6-oxoheptanedioate (R04365, EC 2.3.1.117). Catalysed by 2,3,4,5-tetrahydropyridine-2,6-dicarboxylate N-succinyltransferase: dapD (M1K48_11480).
6) N-Succinyl-2-L-amino-6-oxoheptanedioate <=> N-Succinyl-LL-2,6-diaminoheptanedioate. N-Succinyl-LL-2,6-diaminoheptanedioate + 2-Oxoglutarate <=> N-Succinyl-2-L-amino-6-oxoheptanedioate + L-Glutamate (R04475, EC 2.6.1.17). Catalysed by acetylornithine/N-succinyldiaminopimelate aminotransferase: M1K48_06570.
7) N-Succinyl-LL-2,6-diaminoheptanedioate <=> LL-2,6-Diaminoheptanedioate. N-Succinyl-LL-2,6-diaminoheptanedioate + H2O <=> Succinate + LL-2,6-Diaminoheptanedioate (R02734, EC 3.5.1.18). Catalysed by succinyl-diaminopimelate desuccinylase: dapE (M1K48_05640).
8) LL-2,6-Diaminoheptanedioate <=> meso-2,6-Diaminoheptanedioate (R02735, EC 5.1.1.7). Catalysed by diaminopimelate epimerase: dapF (M1K48_02710).
9) meso-2,6-Diaminoheptanedioate <=> L-Lysine. meso-2,6-Diaminoheptanedioate <=> L-Lysine + CO2 (R00451, EC 4.1.1.20). Catalysed by diaminopimelate decarboxylase: M1K48_01060, lysA (M1K48_10735).

Reaction sequence 6
1) ADP <=> dADP. dADP + Thioredoxin disulfide + H2O <=> Thioredoxin + ADP (R02017, EC 1.17.4.1). Catalysed by ribonucleoside-diphosphate reductase alpha chain: M1K48_11195; ribonucleoside-diphosphate reductase beta chain: M1K48_11170.
2) dADP <=> dATP. ATP + dADP <=> ADP + dATP (R01137, EC 2.7.4.6). Catalysed by nucleoside-diphosphate kinase: ndk (M1K48_04875).
3) New starting compound: GDP <=> dGDP. dGDP + Thioredoxin disulfide + H2O <=> GDP + Thioredoxin (R02019, EC 1.17.4.1). Catalysed by ribonucleoside-diphosphate reductase alpha chain: M1K48_11195; ribonucleoside-diphosphate reductase beta chain: M1K48_11170.
4) dGDP <=> dGTP. ATP + dGDP <=> ADP + dGTP (R01857, EC 2.7.4.6). Catalysed by nucleoside-diphosphate kinase: ndk.
5) New starting compound: CDP <=> dCDP. dCDP + Thioredoxin disulfide + H2O <=> Thioredoxin + CDP (R02024, EC 1.17.4.1). Catalysed by ribonucleoside-diphosphate reductase alpha chain: M1K48_11195; ribonucleoside-diphosphate reductase beta chain: M1K48_11170.
6) dCDP <=> dCTP. ATP + dCDP <=> ADP + dCTP (R02326, EC 2.7.4.6). Catalysed by nucleoside-diphosphate kinase: ndk.
7) New starting compound: UDP <=> dUDP. dUDP + Thioredoxin disulfide + H2O <=> Thioredoxin + UDP (R02018, EC 1.17.4.1). Catalysed by ribonucleoside-diphosphate reductase alpha chain: M1K48_11195; ribonucleoside-diphosphate reductase beta chain: M1K48_11170.
8) dUDP <=> dUTP. ATP + dUDP <=> ADP + dUTP (R02331, EC 2.7.4.6). Catalysed by nucleoside-diphosphate kinase: ndk.

Reaction sequence 7
1) Oxaloacetate <=> Phosphoenolpyruvate. ATP + Oxaloacetate <=> ADP + Phosphoenolpyruvate + CO2 (R00341, EC 4.1.1.49). Catalysed by phosphoenolpyruvate carboxykinase (ATP): M1K48_04950.
2) Phosphoenolpyruvate <=> 2-Phospho-D-glycerate. 2-Phospho-D-glycerate <=> Phosphoenolpyruvate + H2O (R00658, EC 4.2.1.11). Catalysed by enolase 1/2/3: eno (M1K48_04145).
3) 2-Phospho-D-glycerate <=> 3-Phospho-D-glycerate (R01518, EC 5.4.2.11). Catalysed by 2,3-bisphosphoglycerate-dependent phosphoglycerate mutase: gpmA (M1K48_09310).
4) 3-Phospho-D-glycerate <=> 3-Phospho-D-glyceroyl phosphate. ATP + 3-Phospho-D-glycerate <=> ADP + 3-Phospho-D-glyceroyl phosphate (R01512, EC 2.7.2.3). Catalysed by phosphoglycerate kinase: M1K48_05525.
5) 3-Phospho-D-glyceroyl phosphate <=> D-Glyceraldehyde 3-phosphate. D-Glyceraldehyde 3-phosphate + Orthophosphate + NAD+ <=> 3-Phospho-D-glyceroyl phosphate + NADH + H+ (R01061, EC 1.2.1.12). Catalysed by glyceraldehyde 3-phosphate dehydrogenase (phosphorylating): gap (M1K48_05530).
6) D-Glyceraldehyde 3-phosphate <=> Glycerone phosphate (R01015, EC 5.3.1.1). Catalysed by triosephosphate isomerase (TIM): tpiA (M1K48_01005).
7) Glycerone phosphate + D-Glyceraldehyde 3-phosphate <=> D-Fructose 1,6-bisphosphate. D-Fructose 1,6-bisphosphate <=> Glycerone phosphate + D-Glyceraldehyde 3-phosphate (R01068, EC 4.1.2.13). Catalysed by fructose-bisphosphate aldolase, class I: M1K48_05520.
8) D-Fructose 1,6-bisphosphate <=> D-Fructose 6-phosphate. D-Fructose 1,6-bisphosphate + H2O <=> D-Fructose 6-phosphate + Orthophosphate (R00762, EC 3.1.3.11). Catalysed by fructose-1,6-bisphosphatase II / sedoheptulose-1,7-bisphosphatase: glpX (M1K48_08165).

Reaction sequence 8
1) D-Fructose 6-phosphate <=> D-Glucosamine 6-phosphate. L-Glutamine + D-Fructose 6-phosphate <=> L-Glutamate + D-Glucosamine 6-phosphate (R00768, EC 2.6.1.16). Catalysed by glutamine---fructose-6-phosphate transaminase (isomerizing): glmS (M1K48_01845).
2) D-Glucosamine 6-phosphate <=> alpha-D-Glucosamine 1-phosphate. alpha-D-Glucosamine 1-phosphate <=> D-Glucosamine 6-phosphate (R02060, EC 5.4.2.10). Catalysed by phosphoglucosamine mutase: glmM (M1K48_04360).
3) alpha-D-Glucosamine 1-phosphate <=> N-Acetyl-alpha-D-glucosamine 1-phosphate. Acetyl-CoA + alpha-D-Glucosamine 1-phosphate <=> CoA + N-Acetyl-alpha-D-glucosamine 1-phosphate (R05332, EC 2.3.1.157). Catalysed by bifunctional UDP-N-acetylglucosamine pyrophosphorylase / glucosamine-1-phosphate N-acetyltransferase: glmU (M1K48_01840).
4) N-Acetyl-alpha-D-glucosamine 1-phosphate <=> UDP-N-acetyl-alpha-D-glucosamine. UTP + N-Acetyl-alpha-D-glucosamine 1-phosphate <=> Diphosphate + UDP-N-acetyl-alpha-D-glucosamine (R00416, EC 2.7.7.23). Catalysed by bifunctional UDP-N-acetylglucosamine pyrophosphorylase / glucosamine-1-phosphate N-acetyltransferase: glmU.
5) UDP-N-acetyl-alpha-D-glucosamine <=> UDP-N-acetyl-3-(1-carboxyvinyl)-D-glucosamine. Phosphoenolpyruvate + UDP-N-acetyl-alpha-D-glucosamine <=> UDP-N-acetyl-3-(1-carboxyvinyl)-D-glucosamine + Orthophosphate (R00660, EC 2.5.1.7). Catalysed by UDP-N-acetylglucosamine 1-carboxyvinyltransferase: murA (M1K48_12235).
6) UDP-N-acetyl-3-(1-carboxyvinyl)-D-glucosamine <=> UDP-N-acetylmuramate. UDP-N-acetylmuramate + NAD+ <=> UDP-N-acetyl-3-(1-carboxyvinyl)-D-glucosamine + NADH + H+ (R03191, EC 1.3.1.98). Catalysed by UDP-N-acetylmuramate dehydrogenase: murB (M1K48_12615). Alternatively: UDP-N-acetylmuramate + NADP+ <=> UDP-N-acetyl-3-(1-carboxyvinyl)-D-glucosamine + NADPH + H+ (R03192, EC 1.3.1.98). Catalysed by UDP-N-acetylmuramate dehydrogenase: murB.

Reaction sequence 9
1) Chorismate <=> Anthranilate. Chorismate + Ammonia <=> Anthranilate + Pyruvate + H2O (R00985, EC 4.1.3.27). Catalysed by anthranilate synthase component I: M1K48_13175; anthranilate synthase component II: M1K48_00995, M1K48_13170. Alternatively: Chorismate + L-Glutamine <=> Anthranilate + Pyruvate + L-Glutamate (R00986, EC 4.1.3.27). Catalysed by anthranilate synthase component I: M1K48_13175; anthranilate synthase component II: M1K48_00995, M1K48_13170.
2) Anthranilate <=> N-(5-Phospho-D-ribosyl)anthranilate. N-(5-Phospho-D-ribosyl)anthranilate + Diphosphate <=> Anthranilate + 5-Phospho-alpha-D-ribose 1-diphosphate (R01073, EC 2.4.2.18). Catalysed by anthranilate phosphoribosyltransferase: trpD (M1K48_08910).
3) N-(5-Phospho-D-ribosyl)anthranilate <=> 1-(2-Carboxyphenylamino)-1-deoxy-D-ribulose 5-phosphate (R03509, EC 5.3.1.24). Catalysed by indole-3-glycerol phosphate synthase / phosphoribosylanthranilate isomerase: trpCF (M1K48_08905).
4) 1-(2-Carboxyphenylamino)-1-deoxy-D-ribulose 5-phosphate <=> Indoleglycerol phosphate. 1-(2-Carboxyphenylamino)-1-deoxy-D-ribulose 5-phosphate <=> Indoleglycerol phosphate + CO2 + H2O (R03508, EC 4.1.1.48). Catalysed by indole-3-glycerol phosphate synthase / phosphoribosylanthranilate isomerase: trpCF.
5) Indoleglycerol phosphate <=> L-Tryptophan. L-Serine + Indoleglycerol phosphate <=> L-Tryptophan + D-Glyceraldehyde 3-phosphate + H2O (R02722, EC 4.2.1.20). Catalysed by tryptophan synthase alpha chain: trpA (M1K48_08895); tryptophan synthase beta chain: trpB (M1K48_08900).

Reaction sequence 10
1) Acetyl-CoA + Oxaloacetate <=> Citrate. Reaction R00351 (M1K48_05355), as in step 1 of reaction sequence 3.
2) Citrate <=> cis-Aconitate. Reaction R01325 (acnA), as in step 2 of reaction sequence 3.
3) cis-Aconitate <=> Isocitrate. Reaction R01900 (acnA), as in step 2 of reaction sequence 3.
4) Isocitrate <=> Glyoxylate. Isocitrate <=> Succinate + Glyoxylate (R00479, EC 4.1.3.1). Catalysed by isocitrate/methylisocitrate lyase: M1K48_10335.
5) Acetyl-CoA + Glyoxylate <=> (S)-Malate. (S)-Malate + CoA <=> Acetyl-CoA + H2O + Glyoxylate (R00472, EC 2.3.3.9). Catalysed by malate synthase: M1K48_10340.

Name of this pathway: Metabolic pathways - Sphingomonas glaciei
KEGG pathway sglc01100
Class: Pathway map
